Triacylglycerol Degradation TG(20:1(11Z)/18:2(9Z,12Z)/20:1(13Z)) (SMP0013674, PW014538)

Organism: Arabidopsis thaliana
Category: Metabolite Pathway / Metabolic

Reactions and transport
1. Water + TG(20:1(11Z)/18:2(9Z,12Z)/20:1(13Z)) => DG(20:1(11Z)/18:2(9Z,12Z)/0:0) + Hydrogen Ion + Paullinic acid; enzyme: triacylglycerol lipase (SDP1); EC 3.1.1.3
2. Water + DG(20:1(11Z)/18:2(9Z,12Z)/0:0) => Hydrogen Ion + MG(0:0/18:2(9Z,12Z)/0:0) + 11Z-Eicosenoic acid; enzyme: diglyceride lipase (?); EC 3.1.1.34/3.1.1.79
3. MG(0:0/18:2(9Z,12Z)/0:0) => MG(18:2(9Z,12Z)/0:0/0:0); spontaneous
4. Water + MG(18:2(9Z,12Z)/0:0/0:0) => Glycerol + Linoleic acid + Hydrogen Ion; enzyme: acylhydrolase (DSEL); EC 3.1.1.23
5. Glycerol + Adenosine triphosphate <=> Adenosine diphosphate + Hydrogen Ion + Glycerol 3-phosphate; enzyme: glycerol kinase (NHO1); EC 2.7.1.30
6. Transport: Glycerol 3-phosphate [Cytosol] => Glycerol 3-phosphate [Mitochondrial Inner Membrane]; transporter: glycerol 3-phosphate transporter (?)
7. Glycerol 3-phosphate + an electron-transfer quinone => Glycerone phosphate + electron-transfer quinol; enzyme: glycerol-3-phosphate dehydrogenase (SDP6); EC 1.1.5.3

Linked pathways
diacylglycerol and triacylglycerol biosynthesis via TG(20:1(11Z)/18:2(9Z,12Z)/20:1(13Z))

Proteins
glycerol kinase (NHO1, Q9M8L4); acylhydrolase (DSEL, O49523); glycerol 3-phosphate transporter (?, Z0Z000); glycerol-3-phosphate dehydrogenase (SDP6, Q9SS48); diglyceride lipase (?, Z0Z000); triacylglycerol lipase (SDP1, Q9LZA6)

Metabolites
11Z-Eicosenoic acid; Adenosine diphosphate; Adenosine triphosphate; DG(20:1(11Z)/18:2(9Z,12Z)/0:0); Glycerol; Glycerol 3-phosphate; Glycerone phosphate; Hydrogen Ion; Linoleic acid; MG(0:0/18:2(9Z,12Z)/0:0); MG(18:2(9Z,12Z)/0:0/0:0); Paullinic acid; TG(20:1(11Z)/18:2(9Z,12Z)/20:1(13Z)); Water; an electron-transfer quinone; electron-transfer quinol

Summary
In higher plants, the primary seed storage reserve is triacylglycerol rather than carbohydrates. Thus, triacylglycerol degradation is an important pathway from which plants obtain energy for growth. First, triacylglycerol lipase, an enzyme localized to the oil body (storage vacuole) membrane, catalyzes the conversion of a triglyceride into a 1,2-diglyceride. Second, the predicted enzyme diglyceride lipase (coloured orange in the image) is theorized to catalyze the conversion of a 1,2-diglyceride iinto a 2-acylglycerol. Third, a 2-acylglycerol is spontaneously converted into a 1-monoglyceride. Fourth, acylhydrolase catalyzes the conversion of a 1-monoglyceride into glycerol. Fifth, glycerol kinase catalyzes the conversion of glycerol into glycerol 3-phosphate. Sixth, glycerol-3-phosphate dehydrogenase (coloured dark green in the image), localized to the mitochondrial inner membrane, catalyzes the conversion of glycerol 3-phosphate into glycerone phosphate.

References
PMID 22303259, PMID 21477884, PMID 14756771, PMID 12586344, PMID 11130712, PMID 27862469, PMID 11130713